A KEGG organism pathway
Organism: Bordetella sp. J329 (Prokaryotes > Bacteria > Betaproteobacteria > Bordetella)
Projected from a reference pathway through KEGG orthologs, so not all of it need apply to this organism.

## Genes
* CBF45_13715: ribonuclease III [K03685; EC 3.1.26.3]
* CBF45_04810: oligoribonuclease [K13288; EC 3.1.-.-]

Name of this pathway: Ribosome biogenesis in eukaryotes - Bordetella sp. J329
KEGG pathway boj03008
Class: Genetic Information Processing > Translation
